# Cardiolipin Biosynthesis CL(18:1(9Z)/18:4(6Z,9Z,12Z,15Z)/20:3(11Z,14Z,17Z)/18:2(9Z,12Z)) (SMP0215062)

Organism: Homo sapiens
Category: Metabolite Pathway / Metabolic

## Description
Cardiolipin (CL) is an important component of the inner mitochondrial membrane where it constitutes about 20% of the total lipid composition. It is essential for the optimal function of numerous enzymes that are involved in mitochondrial energy metabolism (Wikipedia). Cardiolipin biosynthesis occurs mainly in the mitochondria, but there also exists an alternative synthesis route for CDP-diacylglycerol that takes place in the endoplasmic reticulum. This second route may supplement this pathway. All membrane-localized enzymes are coloured dark green in the image. First, dihydroxyacetone phosphate (or glycerone phosphate) from glycolysis is used by the cytosolic enzyme glycerol-3-phosphate dehydrogenase [NAD(+)] to synthesize sn-glycerol 3-phosphate. Second, the mitochondrial outer membrane enzyme glycerol-3-phosphate acyltransferase esterifies an acyl-group to the sn-1 position of sn-glycerol 3-phosphate to form 1-acyl-sn-glycerol 3-phosphate (lysophosphatidic acid or LPA). Third, the enzyme 1-acyl-sn-glycerol-3-phosphate acyltransferase converts LPA into phosphatidic acid (PA or 1,2-diacyl-sn-glycerol 3-phosphate) by esterifying an acyl-group to the sn-2 position of the glycerol backbone. PA is then transferred to the inner mitochondrial membrane to continue cardiolipin synthesis. Fourth, magnesium-dependent phosphatidate cytidylyltransferase catalyzes the conversion of PA into CDP-diacylglycerol. Fifth, CDP-diacylglycerol--glycerol-3-phosphate 3-phosphatidyltransferase synthesizes phosphatidylglycerophosphate (PGP). Sixth, phosphatidylglycerophosphatase and protein-tyrosine phosphatase dephosphorylates PGP to form phosphatidylglycerol (PG). Last, cardiolipin synthase catalyzes the synthesis of cardiolipin by transferring a phosphatidyl group from a second CDP-diacylglycerol to PG. It requires a divalent metal cation cofactor.

## Reactions among these elements
1. Dihydroxyacetone phosphate + NADH => Glycerol 3-phosphate + NAD; catalyst: Glycerol-3-phosphate dehydrogenase [NAD(+)], cytoplasmic (GPD1)
2. Oleoyl-CoA + Glycerol 3-phosphate => Coenzyme A + LysoPA(18:1(9Z)/0:0); catalyst: Glycerol-3-phosphate acyltransferase (GPAM), glycerol-3-phosphate acyltransferase
3. LysoPA(18:1(9Z)/0:0) + Stearidonoyl-CoA => Coenzyme A + PA(18:1(9Z)/18:4(6Z,9Z,12Z,15Z)); catalyst: 1-Acyl-sn-glycerol-3-phosphate acyltransferase epsilon

## Proteins
Glycerol-3-phosphate dehydrogenase [NAD(+)], cytoplasmic (GPD1, P21695); 1-Acyl-sn-glycerol-3-phosphate acyltransferase epsilon (AGPAT5, Q9NUQ2); Phosphatidate cytidylyltransferase 2 (CDS2, O95674); CDP-diacylglycerol--glycerol-3-phosphate 3-phosphatidyltransferase, mitochondrial (PGS1, Q32NB8); Phosphatidylglycerophosphatase and protein-tyrosine phosphatase 1 (PTPMT1, Q8WUK0); Cardiolipin synthase (CRLS1, Q9UJA2); Glycerol-3-phosphate acyltransferase

## Genes in the diagram
GPAM

## Metabolites
Coenzyme A; Cytidine monophosphate; Cytidine triphosphate; Dihydroxyacetone phosphate; Glycerol 3-phosphate; Hydrogen Ion; LysoPA(18:1(9Z)/0:0); NAD; NADH; Oleoyl-CoA; PA(18:1(9Z)/18:4(6Z,9Z,12Z,15Z)); PG(16:0/16:0); Phosphate; Pyrophosphate; Stearidonoyl-CoA; Water

## References
PMID 16678169, PMID 21173190, PMID 22409430, PMID 18238778, PMID 16460752, PMID 24549054, PMID 7772607, PMID 14702039, PMID 17974005